One subsystem of 1391_or_mb1_mdr_rdr_dp_mb2_lib_bz_fix (JorgeAEP/JorgeEspejel_MasterThesis), a genome-scale metabolic model of an organism or community that the file does not name: 8 reactions and 3 genes.
The model file names no subsystems; reactions are grouped by the subsystem or pathway that their identifiers have in BiGG, VMH, KEGG or MetaCyc, so a group may be only a fragment of its pathway.

reaction | equation | compartment | EC | gene rule | PMID
CHOLINE-SULFATASE-RXN | Choline sulfate + H2O => Choline + H+ + Sulfate | cytosol | 3.1.6.6 | - | -
Creatinase | Creatine cytosol + H2O => Sarcosine + Urea | cytosol | - | - | -
Dimethylglycine dehydrogenase | N,N-Dimethylglycine + H2O + NAD+ <=> Formaldehyde + H+ + NADH + Sarcosine | cytosol | - | - | -
Carnitine 3 dehydrogenase | L-Carnitine + NAD+ => 3 dehydrocarnitine + H+ + NADH | cytosol | - | - | -
3 oxoacid CoA transferase  Succinyl CoA dehydrocarnitine | 3 dehydrocarnitine + Succinyl-CoA => 3 dehydrocarnitine coenzyme A + Succinate | cytosol | - | OHNHND_00939 and OHNHND_00940 | -
Glycine betaine CoA C acetyltransferase | CoA + 3 dehydrocarnitine coenzyme A <=> Acetyl-CoA + Glycine betaine coenzyme A | cytosol | - | - | -
Glycine betaine CoA thioesterase | Glycine betaine coenzyme A + H2O => CoA + Glycine betaine + H+ | cytosol | - | - | -
Glycine betaine demethylase | Glycine betaine + H2O + O2 => N,N-Dimethylglycine + Formaldehyde + Hydrogen peroxide | cytosol | - | OHNHND_04067 | -

Genes: OHNHND_04067, OHNHND_00939, OHNHND_00940

Subsystem: Alternate Carbon and Nitrogen source, Amines and Polyamines Metabolism